transport in an organism or community that the file does not name
Subsystem of Model Exported from COBRA Toolbox (emilpaulitz/PCM), a genome-scale metabolic model of an organism or community that the file does not name. It holds 82 reactions.

reaction | equation | compartment | EC | gene rule | PMID
t_CLT | gamma-L-Glutamyl-L-cysteine [chloroplast] => gamma-L-Glutamyl-L-cysteine [cytosol] | several | - | - | -
t_GA: glycolate transporter | Glycolate [chloroplast] <=> Glycolate [cytosol] + photorespiration exchange constraint [chloroplast] | several | - | - | -
t_Gl: glycerate transporter | Glycerate [chloroplast] <=> D-glycerate [cytosol] + photorespiration exchange constraint [chloroplast] | several | - | - | -
t_MEX | Maltose [chloroplast] => Maltose [cytosol] | several | - | - | -
t_PPT | Orthophosphate [chloroplast] + Phosphoenolpyruvate [cytosol] <=> Orthophosphate [cytosol] + Phosphoenolpyruvate [chloroplast] | several | - | - | -
t_XPT_E4P | Orthophosphate [chloroplast] + D-Erythrose 4-phosphate [cytosol] => Orthophosphate [cytosol] + Erythrose 4-phosphate [chloroplast] | several | - | - | -
t_XPT_R5P | Orthophosphate [chloroplast] + D-Ribulose 5-phosphate [cytosol] => Orthophosphate [cytosol] + Ribulose 5-phosphate [chloroplast] | several | - | - | -
t_XPT_X5P | Orthophosphate [chloroplast] + D-Xylulose 5-phosphate [cytosol] => Orthophosphate [cytosol] + Xylulose 5-phosphate [chloroplast] | several | - | - | -
t_pGlcT | Glucose [chloroplast] => Glucose [cytosol] | several | - | - | -
Tr_AC1: AC diffusion | Acetate [cytosol] <=> Acetate [chloroplast] | several | - | - | -
Tr_BT11: Brittle1 protein transporter | Adenosine 5-monophosphate [chloroplast] => Adenosine 5-monophosphate [cytosol] | several | - | - | -
Tr_NDT1: NAD transporter | Adenosine 5-monophosphate [chloroplast] + Nicotinamide adenine dinucleotide [cytosol] <=> Nicotinamide adenine dinucleotide [chloroplast] + Adenosine 5-monophosphate [cytosol] | several | - | - | -
Tr_BT12: Brittle1 protein transporter | Adenosine 5-diphosphate [chloroplast] => Adenosine 5-diphosphate [cytosol] | several | - | - | -
t_NTT | Adenosine 5-triphosphate [cytosol] + Adenosine 5-diphosphate [chloroplast] <=> Adenosine 5-triphosphate [chloroplast] + Adenosine 5-diphosphate [cytosol] | several | - | - | -
Tr_BT13: Brittle1 protein transporter | Adenosine 5-triphosphate [chloroplast] => Adenosine 5-triphosphate [cytosol] | several | - | - | -
Tr_Pi: Import Pi | 3 Adenosine 5-triphosphate [cytosol] + 3 H2O, water [cytosol] => 3 Adenosine 5-diphosphate [cytosol] + Orthophosphate [chloroplast] + 2 Orthophosphate [cytosol] + 3 H+, proton [chloroplast] | several | - | - | -
Tr_NDT2: NAD transporter | Adenosine 5-diphosphate [chloroplast] + Nicotinamide adenine dinucleotide [cytosol] <=> Nicotinamide adenine dinucleotide [chloroplast] + Adenosine 5-diphosphate [cytosol] | several | - | - | -
Tr_H: transport, PC | H+, proton [cytosol] <=> H+, proton [chloroplast] | several | - | - | -
Tr_Pyr_H_hc | H+, proton [cytosol] + Pyruvate [cytosol] <=> Pyruvate [chloroplast] + H+, proton [chloroplast] | several | - | - | -
Tr_Pyr_Mal_hc | Pyruvate [chloroplast] + Malate [cytosol] <=> Malate [chloroplast] + Pyruvate [cytosol] | several | - | - | -
t_DiT1 | alpha-Ketoglutarate, 2-Oxoglutarate [cytosol] + Malate [chloroplast] => alpha-Ketoglutarate, 2-Oxoglutarate [chloroplast] + Malate [cytosol] | several | - | - | -
t_DiT2 | Glutamate [chloroplast] + Malate [cytosol] => Glutamate [cytosol] + Malate [chloroplast] | several | - | - | -
Tr_Glu2: Glu importer | Glutamate [cytosol] => Glutamate [chloroplast] | several | - | - | -
t_DiT1b | Oxaloacetate [cytosol] + Malate [chloroplast] => Oxaloacetate [chloroplast] + Malate [cytosol] | several | - | - | -
Tr_NTT: Nucleotide transporter | Adenosine 5-triphosphate [cytosol] + Adenosine 5-diphosphate [chloroplast] + Orthophosphate [chloroplast] => Adenosine 5-triphosphate [chloroplast] + Adenosine 5-diphosphate [cytosol] + Orthophosphate [cytosol] | several | - | - | -
Tr_Cas_h: transport, CAs | N-Carbamoyl-L-aspartate [chloroplast] <=> N-Carbamoyl-L-aspartate [cytosol] | several | - | - | -
Tr_CMPh: transport, CMP | Cytidine 5-monophosphate [chloroplast] <=> Cytidine 5-monophosphate [cytosol] | several | - | - | -
Tr_CO2h: CO2 diffusion | CO2, carbon dioxide [cytosol] <=> CO2, carbon dioxide [chloroplast] | several | - | - | -
Tr_CoA_c1: transport, Coenzyme-A | Coenzyme A [cytosol] <=> Coenzyme A [chloroplast] | several | - | - | -
Tr_CTPh: transport, CTP | Cytidine triphosphate [cytosol] <=> Cytidine triphosphate [chloroplast] | several | - | - | -
Tr_Fum: Fum exporter | Fumarate [chloroplast] => Fumarate [cytosol] | several | - | - | -
Tr_GDP: transport, GDP | Guanosine diphosphate [cytosol] <=> Guanosine diphosphate [chloroplast] | several | - | - | -
Tr_GPT1: G6P exporter | Orthophosphate [chloroplast] + beta-D-glucose 6-phosphate [cytosol] => Orthophosphate [cytosol] + beta-D-glucose 6-phosphate [chloroplast] | several | - | - | -
Tr_GTP: transport, GTP | Guanosine triphosphate [cytosol] <=> Guanosine triphosphate [chloroplast] | several | - | - | -
Tr_H2Oh: H2O diffusion | H2O, water [cytosol] <=> H2O, water [chloroplast] | several | - | - | -
Tr_H2S1: H2S diffusion | Hydrosulfide [cytosol] <=> Hydrosulfide [chloroplast] | several | - | - | -
Tr_HCys: H-Cys exporter | Homocysteine [chloroplast] => Homocysteine [cytosol] | several | - | - | -
Tr_MOB_c1: transport, MOB | 3-Methyl-2-oxobutanoate [chloroplast] <=> 3-Methyl-2-oxobutanoate [cytosol] | several | - | - | -
Tr_NAR: transport, NAR | Nicotinic acid ribonucleotide [chloroplast] <=> Nicotinic acid ribonucleotide [cytosol] | several | - | - | -
Tr_NDT3: NAD transporter | Nicotinamide adenine dinucleotide [cytosol] <=> Nicotinamide adenine dinucleotide [chloroplast] | several | - | - | -
Tr_NO2: NO2 transporter | Nitrite [cytosol] => Nitrite [chloroplast] | several | - | - | -
Tr_O2h: O2 diffusion | O2, oxygen [cytosol] <=> O2, oxygen [chloroplast] | several | - | - | -
Tr_Phe2: Phe exporter | Phenylalanine [chloroplast] => Phenylalanine [cytosol] | several | - | - | -
Tr_PLT5: Polyol transporter 5 | D-Ribose [cytosol] => D-Ribose [chloroplast] | several | - | - | -
Tr_PRPP: PRPP exporter | 5-Phosphoribosyl 1-pyrophosphate [chloroplast] => 5-Phosphoribosyl 1-pyrophosphate [cytosol] | several | - | - | -
Tr_Ser2: Ser exporter | Serine [chloroplast] => Serine [cytosol] | several | - | - | -
Tr_SO4: SO4 diffusion | Sulfate [cytosol] <=> Sulfate [chloroplast] | several | - | - | -
Tr_TPT2: TP/Pi translocator | Orthophosphate [cytosol] + Glyceraldehyde 3-phosphate [chloroplast] <=> Orthophosphate [chloroplast] + Glyceraldehyde 3-phosphate [cytosol] | several | - | - | -
Tr_TPT3: TP/Pi translocator | Orthophosphate [cytosol] + Dihydroxyacetone phosphate [chloroplast] <=> Orthophosphate [chloroplast] + Dihydroxyacetone phosphate [cytosol] | several | - | - | -
Tr_Ura: transport, Uracil | H+, proton [cytosol] + Uracil [cytosol] => H+, proton [chloroplast] + Uracil [chloroplast] | several | - | - | -
Tr_DHL_h: transport, dAD | (R)-N6-dihydrolipoyl-L-lysyl-(protein) [cytosol] <=> (R)-N6-dihydrolipoyl-L-lysyl-(protein) [chloroplast] | several | - | - | -
Tr_SA: transport, SA | Shikimate [chloroplast] <=> Shikimate [cytosol] | several | - | - | -
Tr_Lys2: Lys exporter | Lysine [chloroplast] => Lysine [cytosol] | several | - | - | -
ABCAT_h1: ABC Acyl Transporter D family member 2, chloroplastic | [FA0705] CoA 16:0 [Palmitoyl-CoA] [outerChloroplastEnvelopeMembrane] => [FA0705] CoA 16:0 [Palmitoyl-CoA] [cytosol] | several | - | - | -
ABCAT_h2: ABC Acyl Transporter D family member 2, chloroplastic | [FA0705] CoA 18:0 [Stearoyl-CoA] [outerChloroplastEnvelopeMembrane] => [FA0705] CoA 18:0 [Stearoyl-CoA] [cytosol] | several | - | - | -
ABCAT_h3: ABC Acyl Transporter D family member 2, chloroplastic | [FA0705] CoA 18:1(9Z) [Oleoyl-CoA] [outerChloroplastEnvelopeMembrane] => [FA0705] CoA 18:1(9Z) [Oleoyl-CoA] [cytosol] | several | - | - | -
FAX1_h1: protein FATTY ACID EXPORT 1, chloroplastic | [FA0101] FA 16:0 [chloroplast] => [FA0101] FA 16:0 [outerChloroplastEnvelopeMembrane] | several | - | - | -
FAX1_h2: protein FATTY ACID EXPORT 1, chloroplastic | [FA0101] FA 18:0 [chloroplast] => [FA0101] FA 18:0 [outerChloroplastEnvelopeMembrane] | several | - | - | -
FAX1_h3: Protein FATTY ACID EXPORT 1, chloroplastic | [FA0101] FA 18:1(9Z) [chloroplast] => [FA0101] FA 18:1(9Z) [outerChloroplastEnvelopeMembrane] | several | - | - | -
Tr_GLE1: transport, PC | [GP0101] PC(16:0/18:2(9Z,12Z)) [cytosol] <=> [GP0101] PC(16:0/18:2(9Z,12Z)) [outerChloroplastEnvelopeMembrane] | several | - | - | -
Tr_GLE2: transport, PC | [GP0101] PC(18:1(9Z)_18:2(9Z,12Z)) [cytosol] <=> [GP0101] PC(18:1(9Z)_18:2(9Z,12Z)) [outerChloroplastEnvelopeMembrane] | several | - | - | -
Tr_GLE3: transport, PC | [GP0101] PC(18:2(9Z,12Z)/18:2(9Z,12Z)) [cytosol] <=> [GP0101] PC(18:2(9Z,12Z)/18:2(9Z,12Z)) [outerChloroplastEnvelopeMembrane] | several | - | - | -
Tr_TGD_1: transport, PA | [GP1001] PA(16:0/18:2(9Z,12Z)), eukaryotic [outerChloroplastEnvelopeMembrane] => [GP1001] PA(16:0/18:2(9Z,12Z)), eukaryotic [chloroplastMembrane] | several | - | - | -
Tr_TGD_3: transport, PA | [GP1001] PA(18:1(9Z)_18:2(9Z,12Z)) [outerChloroplastEnvelopeMembrane] => [GP1001] PA(18:1(9Z)_18:2(9Z,12Z)) [chloroplastMembrane] | several | - | - | -
Tr_TGD_2: transport, PA | [GP1001] PA(18:2(9Z,12Z)/18:2(9Z,12Z)) [outerChloroplastEnvelopeMembrane] => [GP1001] PA(18:2(9Z,12Z)/18:2(9Z,12Z)) [chloroplastMembrane] | several | - | - | -
ABCAT_h4: fatty acid binding proteins | [FA0705] CoA 18:2(9Z,12Z) [Linoleoyl-CoA] [chloroplastMembrane] => [FA0705] CoA 18:2(9Z,12Z) [Linoleoyl-CoA] [cytosol] | several | - | - | -
ABCAT_h5: fatty acid binding proteins | [FA0705] CoA 18:3(9Z,12Z,15Z) [Linolenoyl-CoA] [chloroplastMembrane] => [FA0705] CoA 18:3(9Z,12Z,15Z) [Linolenoyl-CoA] [cytosol] | several | - | - | -
Tr_beta-GG_c: transport, beta-GG | 3-beta-D-Galactosyl-sn-glycerol [chloroplast] <=> 3-beta-D-Galactosyl-sn-glycerol [cytosol] | several | - | - | -
Tr_OPDA_c1: transport, OPDA | [FA0201] FA 18:4;O [(15Z)-12-Oxophyto-10,15-dienoate] [chloroplastMembrane] <=> [FA0201] FA 18:4;O [(15Z)-12-Oxophyto-10,15-dienoate] [cytosol] | several | - | - | -
Tr_tRNA: transport, tRNA | tRNA(Glu) [cytosol] <=> tRNA(Glu) [chloroplast] | several | - | - | -
Tr_aMet_ahCys: adomet / adohcy exchange | S-Adenosylmethionine [chloroplast] + Adenosylhomocysteine [cytosol] <=> Adenosylhomocysteine [chloroplast] + S-Adenosylmethionine [cytosol] | several | - | - | -
Tr_nh4: Ammonia transporter | Ammonia [cytosol] => Ammonia [chloroplast] | several | - | - | -
Tr_xanth: Xanthoxin transporter, precursor for ABA production | Xanthoxin [chloroplast] => Xanthoxin [cytosol] | several | - | - | -
Tr_pABA: p-ABA transporter, precursor for THF production | 4-Aminobenzoate; p-ABA [chloroplast] => 4-Aminobenzoate; p-ABA [cytosol] + THF biosynthesis ex-/import constraint [chloroplast] | several | - | - | -
Tr_THF | 5,6,7,8-Tetrahydrofolate [cytosol] + THF biosynthesis ex-/import constraint [chloroplast] <=> 5,6,7,8-Tetrahydrofolate [chloroplast] | several | - | - | -
Tr_tZrib: trans-zeatin riboside transporter, precursor for zeatin/cytokininin production | trans-Zeatin riboside [chloroplast] => trans-Zeatin riboside [cytosol] | several | - | - | -
Tr_riboflav: riboflavin transporter | Riboflavin [chloroplast] => Riboflavin [cytosol] | several | - | - | -
Tr_oxgl: 2-Oxoglutaramate transporter | 2-Oxoglutaramate [cytosol] => 2-Oxoglutaramate [chloroplast] | several | - | - | -
Tr_oxsuc: 2-Oxosuccinamate transporter | 2-Oxosuccinamate [cytosol] => 2-Oxosuccinamate [chloroplast] | several | - | - | -
tPT_DAP: t TPT DAP | Orthophosphate [cytosol] + Dihydroxyacetone phosphate [chloroplast] + 3-Phosphoglycerate [cytosol] => Orthophosphate [chloroplast] + Dihydroxyacetone phosphate [cytosol] + 3-Phosphoglycerate [chloroplast] | several | - | - | -
Tr_TPT1: TP/Pi translocator | Orthophosphate [cytosol] + 3-Phosphoglycerate [chloroplast] <=> Orthophosphate [chloroplast] + 3-Phosphoglycerate [cytosol] | several | - | - | -
tPT_G3P: t TPT G3P | Orthophosphate [cytosol] + Glyceraldehyde 3-phosphate [chloroplast] + 3-Phosphoglycerate [cytosol] => Orthophosphate [chloroplast] + Glyceraldehyde 3-phosphate [cytosol] + 3-Phosphoglycerate [chloroplast] | several | - | - | -